One subsystem of Path2Models BMID000000142233, a genome-scale metabolic model of Escherichia coli O150:H5 (strain SE15): 7 reactions and 20 genes.
The model assigns no subsystems; reactions are grouped by the KEGG pathway of their KEGG reaction, so a group may be only a fragment of its pathway. Arrows are two-way because the pipeline did not curate directions.

reaction | equation | compartment | EC | gene rule | PMID
L-Glutamine amidohydrolase | H2O + L-glutamine zwitterion <=> NH4(+) + L-glutamate | intracellular | 1.4.1.13, 1.4.7.1, 3.5.1.2, 3.5.1.38, 4.3.3.6, 6.3.5.4, 6.3.5.5 | ECSF_0448 or ECSF_1422 or ECSF_3723 or MetaCyc_GIA0_35_MONOMER or MetaCyc_GIA0_36_MONOMER or MetaCyc_GIA0_456_MONOMER or MetaCyc_GIA0_618_MONOMER or MetaCyc_GIA0_1450_MONOMER or MetaCyc_GIA0_3107_MONOMER or MetaCyc_GIA0_3108_MONOMER | -
L-Glutamate:NADP+ oxidoreductase (deaminating) | H2O + NADP(+) + L-glutamate <=> H(+) + NH4(+) + 2-oxoglutarate + NADPH | intracellular | 1.4.1.13, 1.4.1.2, 1.4.1.3, 1.4.1.4 | ECSF_1622 or ECSF_3044 or ECSF_3045 or MetaCyc_GIA0_1652_MONOMER or MetaCyc_GIA0_3107_MONOMER or MetaCyc_GIA0_3108_MONOMER | -
L-glutamate:NAD+ oxidoreductase (deaminating) | H2O + NAD(+) + L-glutamate <=> H(+) + NADH(2-) + NH4(+) + 2-oxoglutarate | intracellular | 1.4.1.2, 1.4.1.3, 1.4.1.4 | ECSF_1622 or ECSF_3044 or ECSF_3045 | -
D-Glutamine amidohydrolase | NH4(+) + D-glutamate <=> D-glutamine + H2O | intracellular | 3.5.1.2, 3.5.1.35, 3.5.1.38 | ECSF_0448 or ECSF_1422 | -
glutamate racemase | L-glutamate <=> D-glutamate | intracellular | 5.1.1.3 | ECSF_3830 or MetaCyc_GIA0_3915_MONOMER | -
UDP-N-acetylmuramoyl-L-alanine:D-glutamate ligase(ADP-forming) | H(+) + ADP + phosphate + UDP-N-acetylmuramoyl-L-alanyl-D-glutamate(4-) <=> UDP-N-acetylmuramoyl-L-alaninate(3-) + ATP + D-glutamate | intracellular | 6.3.2.9 | ECSF_0098 or MetaCyc_GIA0_98_MONOMER | -
UDP-N-acetylmuramate:L-alanine ligase (ADP-forming) | H(+) + UDP-N-acetylmuramoyl-L-alaninate(3-) + ADP + phosphate <=> ATP + L-alanine zwitterion + UDP-N-acetyl-alpha-D-muramate | intracellular | 6.3.2.8 | ECSF_0101 or MetaCyc_GIA0_101_MONOMER | -

Genes: ECSF_1622, ECSF_3044, ECSF_3045, MetaCyc_GIA0_1652_MONOMER, MetaCyc_GIA0_3107_MONOMER, MetaCyc_GIA0_3108_MONOMER, ECSF_0448, ECSF_1422, ECSF_3723, MetaCyc_GIA0_35_MONOMER, MetaCyc_GIA0_36_MONOMER, MetaCyc_GIA0_456_MONOMER, MetaCyc_GIA0_618_MONOMER, MetaCyc_GIA0_1450_MONOMER, ECSF_0101, MetaCyc_GIA0_101_MONOMER, ECSF_0098, MetaCyc_GIA0_98_MONOMER, ECSF_3830, MetaCyc_GIA0_3915_MONOMER

Subsystem: D-Glutamine and D-glutamate metabolism